Paenibacillus Central Carbon Metabolism (QTB-HHU/Paenibacillus), a genome-scale metabolic model of an organism or community that the file does not name: subsystems with one or two reactions
The model file names no subsystems; reactions are grouped by the subsystem or pathway that their identifiers have in BiGG, VMH, KEGG or MetaCyc, so a group may be only a fragment of its pathway.

- ATP + fructose-1-phosphate → fructose-1,6-bisphosphate + ADP + H+ in the STD. 1PFRUCTPHOSN-RXN, encoded by WP_017427150.1.
Subsystem: fructose degradation

- β-D-glucose 6-phosphate + NAD+ ⇌ NADH + 6-phospho D-glucono-1,5-lactone + H+ in the STD. D-Glucose-6-phosphate:NADP+ 1-oxoreductase, encoded by WP_017428334.1 or WP_017428659.1.
- H2O + 6-phospho D-glucono-1,5-lactone ⇌ 6-phospho D-gluconate + H+ in the STD. 6PGLUCONOLACT-RXN, encoded by WP_017428078.1.
Subsystem: pentose phosphate pathway (oxidative branch)

- ethanol + NAD+ ⇌ NADH + H+ + acetaldehyde in the STD. ethanol dehydrogenase, no gene assigned.
- CoA + NAD+ + acetaldehyde ⇌ NADH + acetyl-CoA + H+ in the STD. acetaldehyde:NAD+ oxidoreductase (CoA-acetylating), no gene assigned.
Subsystem: ethanol degradation I

- ATP + acetate ⇌ acetylphosphate + ADP in the STD. ATP:acetate phosphotransferase, encoded by WP_013371630.1.
- phosphate + acetyl-CoA ⇌ CoA + acetylphosphate in the STD. Acetyl-CoA:orthophosphate acetyltransferase, encoded by WP_026065387.1.
Subsystem: pyruvate fermentation to acetate II

- ATP + acetate ⇌ acetylphosphate + ADP in the STD. ATP:acetate phosphotransferase, encoded by WP_013371630.1.
- phosphate + acetyl-CoA ⇌ CoA + acetylphosphate in the STD. Acetyl-CoA:orthophosphate acetyltransferase, encoded by WP_026065387.1.
Subsystem: pyruvate fermentation to acetate and lactate I

- 2 pyruvate + H+ ⇌ CO2 + (S)-2-acetolactate in the STD. (S)-2-acetolactate pyruvate-lyase (carboxylating), encoded by WP_017428343.1.
- H+ + (S)-2-acetolactate → (R)-acetoin + CO2 in the STD. (2S)-2-hydroxy-2-methyl-3-oxobutanoate carboxy-lyase [(3R)-3-hydroxybutan-2-one-forming], encoded by WP_016821069.1.
Subsystem: (iR/i)-acetoin biosynthesis II

- 2 pyruvate + H+ ⇌ CO2 + (S)-2-acetolactate in the STD. (S)-2-acetolactate pyruvate-lyase (carboxylating), encoded by WP_017428343.1.
Subsystem: valine biosynthesis

- 2 pyruvate + H+ ⇌ CO2 + (S)-2-acetolactate in the STD. (S)-2-acetolactate pyruvate-lyase (carboxylating), encoded by WP_017428343.1.
Subsystem: superpathway of leucine, valine, and isoleucine biosynthesis

- AMP + ATP ⇌ 2 ADP in the STD. ATP:AMP phosphotransferase, no gene assigned.
Subsystem: purine and pyrimidine metabolism

- AMP + ATP ⇌ 2 ADP in the STD. ATP:AMP phosphotransferase, no gene assigned.
Subsystem: adenosine nucleotides ide novo/i biosynthesis

- AMP + ATP ⇌ 2 ADP in the STD. ATP:AMP phosphotransferase, no gene assigned.
Subsystem: purine nucleotides ide novo/i biosynthesis I

- ethanol + NAD+ ⇌ NADH + H+ + acetaldehyde in the STD. ethanol dehydrogenase, no gene assigned.
Subsystem: ethanol degradation II

- NADH + crotonyl-CoA + H+ → butanoyl-CoA + NAD+ in the STD. butanoyl-CoA dehydrogenase, no gene assigned.
Subsystem: succinate fermentation to butyrate

- NADH + crotonyl-CoA + H+ → butanoyl-CoA + NAD+ in the STD. butanoyl-CoA dehydrogenase, no gene assigned.
Subsystem: glutamate degradation V (via hydroxyglutarate)

- phosphate + cellobiose → α-D-glucose 1-phosphate + β-D-glucose in the STD. Cellobiose:orthophosphate alpha-D-glucosyltransferase, encoded by WP_017425687.1.
Subsystem: cellulose degradation I (cellulosome)

- phosphate + cellobiose → α-D-glucose 1-phosphate + β-D-glucose in the STD. Cellobiose:orthophosphate alpha-D-glucosyltransferase, encoded by WP_017425687.1.
Subsystem: superpathway of cellulose and hemicellulose degradation (cellulolosome)

- n-butanol + NAD+ ⇌ NADH + butanal + H+ in the STD. rxn02527, no gene assigned.
Subsystem: Butanoate metabolism

- formate + ATP + tetrahydrofolate → 10-formyl-tetrahydrofolate + phosphate + ADP in the STD. Formate:tetrahydrofolate ligase (ADP-forming), encoded by WP_017426521.1.
Subsystem: folate polyglutamylation

- formate + ATP + tetrahydrofolate → 10-formyl-tetrahydrofolate + phosphate + ADP in the STD. Formate:tetrahydrofolate ligase (ADP-forming), encoded by WP_017426521.1.
Subsystem: formylTHF biosynthesis I

- formate + ATP + tetrahydrofolate → 10-formyl-tetrahydrofolate + phosphate + ADP in the STD. Formate:tetrahydrofolate ligase (ADP-forming), encoded by WP_017426521.1.
Subsystem: folate transformations I

- β-D-fructofuranose + ATP ⇌ D-fructose 6-phosphate + ADP + H+ in the STD. fructokinase, encoded by WP_017426646.1.
Subsystem: sucrose degradation I

- D-fructose 6-phosphate + phosphate → H2O + acetylphosphate + D-erythrose 4-phosphate in the STD. D-fructose-6-phosphate D-erythrose-4-phosphate-lyase (adding phosphate, acetyl-phosphate-forming), encoded by WP_017427864.1.
Subsystem: Bifidobacterium shunt

- β-D-glucose + ATP ⇌ ADP + H+ + β-D-glucose 6-phosphate in the STD. ATP:D-glucose 6-phosphotransferase, no gene assigned.
Subsystem: trehalose degradation I (low osmolarity)

- β-D-glucose + ATP ⇌ ADP + H+ + β-D-glucose 6-phosphate in the STD. ATP:D-glucose 6-phosphotransferase, no gene assigned.
- α-D-glucose 1-phosphate ⇌ α-D-glucose 6-phosphate in the STD. alpha-D-Glucose 1-phosphate 1,6-phosphomutase, encoded by WP_017427130.1.
Subsystem: glycogen degradation I

- α-D-glucose 6-phosphate ⇌ β-D-glucose 6-phosphate in the STD. alpha-D-Glucose 6-phosphate ketol-isomerase, no gene assigned.
- α-D-glucose 6-phosphate ⇌ D-fructose 6-phosphate in the STD. RXN-6182, no gene assigned.
Subsystem: Glycolysis / Gluconeogenesis

- Glycerate + ATP ⇌ 3-phospho-D-glycerate + ADP + H+ in the STD. ATP:(R)-glycerate 3-phosphotransferase, encoded by WP_017426043.1.
Subsystem: photorespiration

- NADH + dihydroxyacetone phosphate + H+ → sn-glycerol-3-phosphate + NAD+ in the STD. sn-Glycerol-3-phosphate:NAD+ 2-oxidoreductase, encoded by WP_017426766.1.
Subsystem: CDP-diacylglycerol biosynthesis I

- glycerol + NAD+ ⇌ dihydroxyacetone + NADH + H+ in the STD. Glycerol:NAD+ oxidoreductase, encoded by WP_016818681.1.
Subsystem: glycerol degradation V

- glycerol + NAD+ ⇌ dihydroxyacetone + NADH + H+ in the STD. Glycerol:NAD+ oxidoreductase, encoded by WP_016818681.1.
- dihydroxyacetone + ATP ⇌ dihydroxyacetone phosphate + ADP + H+ in the STD. ATP:glycerone phosphotransferase, encoded by WP_017426766.1.
Subsystem: glycerol degradation II

- H2O + D-glyceraldehyde + NAD+ → NADH + Glycerate + 2 H+ in the STD. D-Glyceraldehyde:NAD+ oxidoreductase, no gene assigned.
Subsystem: Entner-Doudoroff pathway II (non-phosphorylative)

- glycerol → H2O + 3-Hydroxypropanal in the STD. Glycerol hydro-lyase, no gene assigned.
Subsystem: superpathway of glycerol degradation to 1,3-propanediol

- glycerol + ATP ⇌ sn-glycerol-3-phosphate + ADP + H+ in the STD. ATP:glycerol 3-phosphotransferase, encoded by WP_026065518.1.
Subsystem: glycerol degradation I

- dihydroxyacetone phosphate ⇌ phosphate + methylglyoxal in the STD. Glycerone-phosphate phospho-lyase, encoded by WP_013371648.1.
Subsystem: Propanoate metabolism

- α-D-glucose 1-phosphate ⇌ α-D-glucose 6-phosphate in the STD. alpha-D-Glucose 1-phosphate 1,6-phosphomutase, encoded by WP_017427130.1.
Subsystem: glycogen degradation II

- CoA + pyruvate + NAD+ ⇌ NADH + acetyl-CoA + CO2 in the STD. pyruvate oxidoreductase, encoded by WP_017428345.1.
- formate + acetyl-CoA ⇌ CoA + pyruvate in the STD. Acetyl-CoA:formate C-acetyltransferase, encoded by WP_017428579.1.
Subsystem: reductive monocarboxylic acid cycle

- CoA + pyruvate + NAD+ ⇌ NADH + acetyl-CoA + CO2 in the STD. pyruvate oxidoreductase, encoded by WP_017428345.1.
Subsystem: pyruvate fermentation to acetate III

- NAD+ + BDOH ⇌ (R)-acetoin + NADH + H+ in the STD. (R,R)-Butane-2,3-diol:NAD+ oxidoreductase, no gene assigned.
- NAD+ + (S)-2-acetolactate → NADH + diacetyl + CO2 in the STD. RXN-6081, no gene assigned.
Subsystem: superpathway of (R,R)-butanediol biosynthesis

- NADH + diacetyl + H+ → ACTN + NAD+ in the STD. Acetoin:NAD+ oxidoreductase, no gene assigned.
Subsystem: pyruvate fermentation to (S)-acetoin

- dihydroxyacetone + NADH + H+ → glycerol + NAD+ in the STD. Glycerol:NAD+ oxidoreductase, no gene assigned.
Subsystem: cytidine-5'-diphosphate-glycerol biosynthesis

- (S)-3-hydroxybutanoyl-CoA → H2O + crotonyl-CoA in the STD. (S)-3-Hydroxybutanoyl-CoA hydro-lyase, no gene assigned.
Subsystem: Fatty Acid Degradation

- 6-phospho D-gluconate + NAD+ → D-ribulose 5-phosphate + NADH + CO2 in the STD. rxn11040, encoded by WP_017427812.1.
Subsystem: formaldehyde oxidation I

- H2O + NAD+ + D-glyceraldehyde 3-phosphate → 3-phospho-D-glycerate + NADH + 2 H+ in the STD. RXN-3443, no gene assigned.
Subsystem: Entner-Doudoroff pathway III (semi-phosphorylative)

- pyruvate + H+ → CO2 + acetaldehyde in the STD. Pyruvate carboxy-lyase, no gene assigned.
Subsystem: pyruvate fermentation to ethanol II

- fructose-1-phosphate ⇌ D-glyceraldehyde + dihydroxyacetone phosphate in the STD. D-Fructose 1-phosphate D-glyceraldehyde-3-phosphate-lyase, no gene assigned.
Subsystem: sucrose degradation V (sucrose alpha-glucosidase)

- (2S)-propane-1,2-diol + NAD+ ⇌ Acetol + NADH + H+ in the STD. RXN-8632, no gene assigned.
- NADH + methylglyoxal + H+ ⇌ Acetol + NAD+ in the STD. aldose reductase (methylglyoxal), no gene assigned.
Subsystem: superpathway of methylglyoxal degradation

- bicarbonate + H+ ⇌ H2O + CO2 in the STD. Carbonic acid hydro-lyase, encoded by WP_017425666.1.
Subsystem: cyanate degradation

- CoA + succinate + ATP ⇌ phosphate + succinyl-CoA + ADP in the STD. Succinate:CoA ligase (ADP-forming), encoded by WP_013370665.1.
Subsystem: reductive TCA cycle I

- α-D-xylopyranose ⇌ D-Lyxulose in the STD. D-Xylose ketol-isomerase, no gene assigned.
Subsystem: superpathway of pentose and pentitol degradation

- D-Lyxulose + ATP ⇌ D-xylulose 5-phosphate + ADP + H+ in the STD. ATP:D-xylulose 5-phosphotransferase, no gene assigned.
Subsystem: D-arabitol degradation